Cacetobut_824Reg_glyc (ErlonMendes/Engenharia-Quimica-MATLAB): Nitrogen metabolism
Organism: Clostridium acetobutylicum ATCC 824
3 reactions and 2 genes.

1. nitrite reductase (NADH)
   4 H+ + 3 NADH + Nitrite -> H2O + 3 NAD+ + Ammonium hydroxide  (cytosol)
   Genes: CAC2448

2. nitrite reductase (NADPH), EC 1.7.1.4
   4 H+ + 3 NADPH + Nitrite -> H2O + 3 NADP+ + Ammonium hydroxide  (cytosol)
   Genes: CAC2448

3. ferredoxin-nitrite reductase
   7 H+ + 6 ferredoxin (reduced) 2[4Fe-4S] + Nitrite -> 2 H2O + Ammonium + 6 ferredoxin (oxidized) 2[4Fe-4S]  (cytosol)
   Genes: CAC0094